Pathway: Microbial metabolism in diverse environments - Tatumella citrea (part 1 of 2)
KEGG pathway tci01120
Organism: Tatumella citrea (Prokaryotes > Bacteria > Enterobacteria > Tatumella)
Derived from the reference map by orthology, which does not show that the pathway is active here.
Class: Pathway map

Pentose phosphate pathway (Pentose phosphate cycle) (module M00004, complete in this genome)
(1) beta-D-Glucose 6-phosphate <=> D-Glucono-1,5-lactone 6-phosphate. beta-D-Glucose 6-phosphate + NADP+ <=> D-Glucono-1,5-lactone 6-phosphate + NADPH + H+ (R02736, EC 1.1.1.363, 1.1.1.49). Catalysed by glucose-6-phosphate 1-dehydrogenase: A7K98_10725. Alternatively: beta-D-Glucose 6-phosphate + NAD+ <=> D-Glucono-1,5-lactone 6-phosphate + NADH + H+ (R10907, EC 1.1.1.363). Catalysed by glucose-6-phosphate 1-dehydrogenase: A7K98_10725.
(2) D-Glucono-1,5-lactone 6-phosphate <=> 6-Phospho-D-gluconate. D-Glucono-1,5-lactone 6-phosphate + H2O <=> 6-Phospho-D-gluconate (R02035, EC 3.1.1.31). Catalysed by 6-phosphogluconolactonase: A7K98_02840, A7K98_06380, A7K98_09885, A7K98_14715, A7K98_20730.
(3) 6-Phospho-D-gluconate <=> D-Ribulose 5-phosphate. 6-Phospho-D-gluconate + NADP+ <=> D-Ribulose 5-phosphate + CO2 + NADPH + H+ (R01528, EC 1.1.1.44). Catalysed by 6-phosphogluconate dehydrogenase: A7K98_13135. Alternatively: 6-Phospho-D-gluconate + NAD+ <=> D-Ribulose 5-phosphate + CO2 + NADH + H+ (R10221, EC 1.1.1.343). Catalysed by 6-phosphogluconate dehydrogenase: A7K98_13135.
(4) D-Ribulose 5-phosphate <=> D-Xylulose 5-phosphate (R01529, EC 5.1.3.1). Catalysed by ribulose-phosphate 3-epimerase: A7K98_00395.
(5) From the product of step 3: D-Ribulose 5-phosphate <=> D-Ribose 5-phosphate. D-Ribose 5-phosphate <=> D-Ribulose 5-phosphate (R01056, EC 5.3.1.6). Catalysed by ribose 5-phosphate isomerase A: A7K98_04080; ribose 5-phosphate isomerase B: A7K98_14030.
(6) D-Ribose 5-phosphate + D-Xylulose 5-phosphate <=> Sedoheptulose 7-phosphate + D-Glyceraldehyde 3-phosphate. Sedoheptulose 7-phosphate + D-Glyceraldehyde 3-phosphate <=> D-Ribose 5-phosphate + D-Xylulose 5-phosphate (R01641, EC 2.2.1.1). Catalysed by transketolase: A7K98_04030, A7K98_14475.
(7) Sedoheptulose 7-phosphate + D-Glyceraldehyde 3-phosphate <=> D-Erythrose 4-phosphate + D-Fructose 6-phosphate (R08575, EC 2.2.1.2). Catalysed by transaldolase: A7K98_14470, A7K98_16455.
(8) D-Erythrose 4-phosphate + D-Xylulose 5-phosphate <=> D-Fructose 6-phosphate + D-Glyceraldehyde 3-phosphate. D-Fructose 6-phosphate + D-Glyceraldehyde 3-phosphate <=> D-Erythrose 4-phosphate + D-Xylulose 5-phosphate (R01067, EC 2.2.1.1). Catalysed by transketolase: A7K98_04030, A7K98_14475.
(9) D-Fructose 6-phosphate <=> alpha-D-Glucose 6-phosphate. alpha-D-Glucose 6-phosphate <=> D-Fructose 6-phosphate (R13199, EC 5.3.1.9). Catalysed by glucose-6-phosphate isomerase: A7K98_18175.
(10) alpha-D-Glucose 6-phosphate <=> beta-D-Glucose 6-phosphate (R02739, EC 5.1.3.15, 5.3.1.9). Catalysed by glucose-6-phosphate 1-epimerase: A7K98_10460; glucose-6-phosphate isomerase: A7K98_18175.

Nicotinate degradation, nicotinate => fumarate (module M00622, complete in this genome)
(1) Nicotinate <=> 6-Hydroxynicotinate. Nicotinate + H2O + 2 Ferricytochrome <=> 6-Hydroxynicotinate + 2 Ferrocytochrome + 2 H+ (R09473, EC 1.17.2.1). Catalysed by nicotinate dehydrogenase subunit A: A7K98_12055; nicotinate dehydrogenase subunit B: A7K98_12050.
(2) 6-Hydroxynicotinate <=> 2,5-Dihydroxypyridine. 6-Hydroxynicotinate + NADH + Oxygen + H+ <=> 2,5-Dihydroxypyridine + NAD+ + CO2 + H2O (R08764, EC 1.14.13.114). Catalysed by 6-hydroxynicotinate 3-monooxygenase: A7K98_12090.
(3) 2,5-Dihydroxypyridine <=> N-Formylmaleamic acid. 2,5-Dihydroxypyridine + Oxygen <=> N-Formylmaleamic acid (R09125, EC 1.13.11.9). Catalysed by 2,5-dihydroxypyridine 5,6-dioxygenase: A7K98_12095.
(4) N-Formylmaleamic acid <=> Maleamate. N-Formylmaleamic acid + H2O <=> Maleamate + Formate (R09126, EC 3.5.1.106). Catalysed by N-formylmaleamate deformylase: A7K98_12085.
(5) Maleamate <=> Maleic acid. Maleic acid + Ammonia <=> Maleamate + H2O (R03540, EC 3.5.1.107). Catalysed by maleamate amidohydrolase: A7K98_12075.
(6) Maleic acid <=> Fumarate (R01087, EC 5.2.1.1). Catalysed by maleate isomerase: A7K98_12080.

Ascorbate degradation, ascorbate => D-xylulose-5P (module M00550, complete in this genome)
(1) Ascorbate <=> L-Ascorbate 6-phosphate. Protein N(pi)-phospho-L-histidine + Ascorbate <=> Protein histidine + L-Ascorbate 6-phosphate (R07671, EC 2.7.1.194). Catalysed by ascorbate PTS system EIIA or EIIAB component: A7K98_07280; ascorbate PTS system EIIB component: A7K98_07275, A7K98_09235; ascorbate PTS system EIIC component: A7K98_09230.
(2) L-Ascorbate 6-phosphate <=> 3-Dehydro-L-gulonate 6-phosphate. L-Ascorbate 6-phosphate + H2O <=> 3-Dehydro-L-gulonate 6-phosphate (R07677, EC 3.1.1.-). Catalysed by L-ascorbate 6-phosphate lactonase: A7K98_09225.
(3) 3-Dehydro-L-gulonate 6-phosphate <=> L-Xylulose 5-phosphate. 3-Dehydro-L-gulonate 6-phosphate + H+ <=> L-Xylulose 5-phosphate + CO2 (R07125, EC 4.1.1.85). Catalysed by 3-dehydro-L-gulonate-6-phosphate decarboxylase: sgbH (A7K98_02575), ulaD (A7K98_09240).
(4) L-Xylulose 5-phosphate <=> L-Ribulose 5-phosphate. L-Ribulose 5-phosphate <=> L-Xylulose 5-phosphate (R03244, EC 5.1.3.22). Catalysed by L-ribulose-5-phosphate 3-epimerase: A7K98_02570, A7K98_09245.
(5) L-Ribulose 5-phosphate <=> D-Xylulose 5-phosphate (R05850, EC 5.1.3.4). Catalysed by L-ribulose-5-phosphate 4-epimerase: A7K98_02565, A7K98_09250, A7K98_17690.

Assimilatory sulfate reduction, sulfate => H2S (module M00176, complete in this genome)
(1) Sulfate <=> Adenylyl sulfate. ATP + Sulfate <=> Diphosphate + Adenylyl sulfate (R00529, EC 2.7.7.4). Catalysed by sulfate adenylyltransferase subunit 1: A7K98_04800; sulfate adenylyltransferase subunit 2: A7K98_04795.
(2) Adenylyl sulfate <=> 3'-Phosphoadenylyl sulfate. ATP + Adenylyl sulfate <=> ADP + 3'-Phosphoadenylyl sulfate (R00509, EC 2.7.1.25). Catalysed by adenylylsulfate kinase: A7K98_04805.
(3) 3'-Phosphoadenylyl sulfate <=> Sulfite. Thioredoxin + 3'-Phosphoadenylyl sulfate <=> Thioredoxin disulfide + Sulfite + Adenosine 3',5'-bisphosphate (R02021, EC 1.8.4.8). Catalysed by phosphoadenosine phosphosulfate reductase: A7K98_04780.
(4) Sulfite <=> Hydrogen sulfide. Hydrogen sulfide + 3 NADP+ + 3 H2O <=> Sulfite + 3 NADPH + 3 H+ (R00858, EC 1.8.1.2). Catalysed by sulfite reductase (NADPH) flavoprotein alpha-component: A7K98_04770, A7K98_20595; sulfite reductase (NADPH) hemoprotein beta-component: A7K98_04775.

Dissimilatory nitrate reduction, nitrate => ammonia (module M00530, complete in this genome)
(1) Nitrate <=> Nitrite. Nitrite + Acceptor + H2O <=> Nitrate + Reduced acceptor (R00798, EC 1.7.99.-). Catalysed by nitrate reductase / nitrite oxidoreductase, alpha subunit: A7K98_03800; nitrate reductase / nitrite oxidoreductase, beta subunit: A7K98_03795; nitrate reductase gamma subunit: A7K98_03785. Alternatively: Nitrate + Hydroquinone <=> Nitrite + Quinone + H2O (R09497, EC 1.7.5.1). Catalysed by nitrate reductase / nitrite oxidoreductase, alpha subunit: A7K98_03800; nitrate reductase / nitrite oxidoreductase, beta subunit: A7K98_03795; nitrate reductase gamma subunit: A7K98_03785.
(2) Nitrite <=> Ammonia. Ammonia + 3 NAD+ + 2 H2O <=> Nitrite + 3 NADH + 3 H+ (R00787, EC 1.7.1.15, 1.7.1.4). Catalysed by nitrite reductase [NAD(P)H]: A7K98_20585; nitrite reductase (NADH) large subunit: A7K98_03815; nitrite reductase (NADH) small subunit: nirD (A7K98_03810).

Phosphate acetyltransferase-acetate kinase pathway, acetyl-CoA => acetate (module M00579, complete in this genome)
(1) Acetyl-CoA <=> Acetyl phosphate. Acetyl-CoA + Orthophosphate <=> CoA + Acetyl phosphate (R00230, EC 2.3.1.8). Catalysed by phosphate acetyltransferase: A7K98_13715.
(2) Acetyl phosphate <=> Acetate. ATP + Acetate <=> ADP + Acetyl phosphate (R00315, EC 2.7.2.1). Catalysed by acetate kinase: A7K98_13710.

Reductive pentose phosphate cycle (Calvin cycle) (module M00165, partly present)
(1) CO2 + D-Ribulose 1,5-bisphosphate <=> 3-Phospho-D-glycerate. Reaction R00024. No gene is listed for this step.
(2) 3-Phospho-D-glycerate <=> 3-Phospho-D-glyceroyl phosphate. ATP + 3-Phospho-D-glycerate <=> ADP + 3-Phospho-D-glyceroyl phosphate (R01512, EC 2.7.2.3). Catalysed by phosphoglycerate kinase: A7K98_04040.
(3) 3-Phospho-D-glyceroyl phosphate <=> D-Glyceraldehyde 3-phosphate. D-Glyceraldehyde 3-phosphate + Orthophosphate + NAD+ <=> 3-Phospho-D-glyceroyl phosphate + NADH + H+ (R01061, EC 1.2.1.12). Catalysed by glyceraldehyde 3-phosphate dehydrogenase (phosphorylating): A7K98_10455.
(4) D-Glyceraldehyde 3-phosphate <=> Glycerone phosphate (R01015, EC 5.3.1.1). Catalysed by triosephosphate isomerase (TIM): A7K98_14020, A7K98_19905.
(5) D-Glyceraldehyde 3-phosphate + Glycerone phosphate <=> D-Fructose 1,6-bisphosphate. D-Fructose 1,6-bisphosphate <=> Glycerone phosphate + D-Glyceraldehyde 3-phosphate (R01068, EC 4.1.2.13). Catalysed by fructose-bisphosphate aldolase, class II: A7K98_04045.
(6) D-Fructose 1,6-bisphosphate <=> D-Fructose 6-phosphate. D-Fructose 1,6-bisphosphate + H2O <=> D-Fructose 6-phosphate + Orthophosphate (R00762, EC 3.1.3.11). Catalysed by fructose-1,6-bisphosphatase II: A7K98_19885; fructose-1,6-bisphosphatase I: A7K98_17035.
(7) D-Fructose 6-phosphate + D-Glyceraldehyde 3-phosphate <=> D-Erythrose 4-phosphate + D-Xylulose 5-phosphate. Reaction R01067 (A7K98_04030, A7K98_14475), as in step 8 of module M00004.
(8) D-Erythrose 4-phosphate + Glycerone phosphate <=> Sedoheptulose 1,7-bisphosphate. Sedoheptulose 1,7-bisphosphate <=> Glycerone phosphate + D-Erythrose 4-phosphate (R01829, EC 4.1.2.13). Catalysed by fructose-bisphosphate aldolase, class II: A7K98_04045.
(9) From the product of step 7: D-Erythrose 4-phosphate + D-Fructose 6-phosphate <=> Sedoheptulose 7-phosphate + D-Glyceraldehyde 3-phosphate. Reaction R08575 (A7K98_14470, A7K98_16455), as in step 7 of module M00004.
(10) From the product of step 8: Sedoheptulose 1,7-bisphosphate <=> Sedoheptulose 7-phosphate. Reaction R01845. No gene is listed for this step.
(11) Sedoheptulose 7-phosphate + D-Glyceraldehyde 3-phosphate <=> D-Ribose 5-phosphate + D-Xylulose 5-phosphate. Reaction R01641 (A7K98_04030, A7K98_14475), as in step 6 of module M00004.
(12) D-Ribose 5-phosphate <=> D-Ribulose 5-phosphate. Reaction R01056 (A7K98_04080, A7K98_14030), as in step 5 of module M00004.
(13) From the product of step 11: D-Xylulose 5-phosphate <=> D-Ribulose 5-phosphate. Reaction R01529 (A7K98_00395), as in step 4 of module M00004.
(14) D-Ribulose 5-phosphate <=> D-Ribulose 1,5-bisphosphate. Reaction R01523. No gene is listed for this step.

Formaldehyde assimilation, serine pathway (module M00346, partly present)
(1) Glycine <=> L-Serine. 5,10-Methylenetetrahydrofolate + Glycine + H2O <=> Tetrahydrofolate + L-Serine (R00945, EC 2.1.2.1). Catalysed by glycine hydroxymethyltransferase: A7K98_14915.
(2) L-Serine <=> Hydroxypyruvate. Reaction R00588. No gene is listed for this step.
(3) Hydroxypyruvate <=> D-Glycerate. D-Glycerate + NAD+ <=> Hydroxypyruvate + NADH + H+ (R01388, EC 1.1.1.29, 1.1.1.81). Catalysed by glycerate dehydrogenase: A7K98_16765; glyoxylate/hydroxypyruvate/2-ketogluconate reductase: A7K98_00080; glyoxylate/hydroxypyruvate reductase: A7K98_09155, A7K98_09425, A7K98_09755, A7K98_14660.
(4) D-Glycerate <=> 2-Phospho-D-glycerate. D-Glycerate + ATP <=> 2-Phospho-D-glycerate + ADP (R08572, EC 2.7.1.165). Catalysed by glycerate 2-kinase: A7K98_00805; glycerate 2-kinase: A7K98_11260.
(5) 2-Phospho-D-glycerate <=> Phosphoenolpyruvate. 2-Phospho-D-glycerate <=> Phosphoenolpyruvate + H2O (R00658, EC 4.2.1.11). Catalysed by enolase 1/2/3: A7K98_04680.
(6) Phosphoenolpyruvate <=> Oxaloacetate. Orthophosphate + Oxaloacetate <=> H2O + Phosphoenolpyruvate + CO2 (R00345, EC 4.1.1.31). Catalysed by phosphoenolpyruvate carboxylase: A7K98_19810.
(7) Oxaloacetate <=> (S)-Malate. Reaction R00342. No gene is listed for this step.
(8) (S)-Malate <=> L-Malyl-CoA. Reaction R01256. No gene is listed for this step.
(9) L-Malyl-CoA <=> Glyoxylate. Reaction R00473. No gene is listed for this step.
(10) Glyoxylate <=> Glycine. Reaction R00588. No gene is listed for this step.

Ectoine biosynthesis, aspartate => ectoine (module M00033, partly present)
(1) L-Aspartate <=> 4-Phospho-L-aspartate. ATP + L-Aspartate <=> ADP + 4-Phospho-L-aspartate (R00480, EC 2.7.2.4). Catalysed by aspartate kinase: A7K98_18185; bifunctional aspartokinase / homoserine dehydrogenase 1: A7K98_16480; bifunctional aspartokinase / homoserine dehydrogenase 2: A7K98_19820.
(2) 4-Phospho-L-aspartate <=> L-Aspartate 4-semialdehyde. L-Aspartate 4-semialdehyde + Orthophosphate + NADP+ <=> 4-Phospho-L-aspartate + NADPH + H+ (R02291, EC 1.2.1.11). Catalysed by aspartate-semialdehyde dehydrogenase: A7K98_00250.
(3) L-Aspartate 4-semialdehyde <=> L-2,4-Diaminobutanoate. L-Glutamate + L-Aspartate 4-semialdehyde <=> 2-Oxoglutarate + L-2,4-Diaminobutanoate (R06977, EC 2.6.1.76). Catalysed by diaminobutyrate-2-oxoglutarate transaminase: A7K98_09635.
(4) L-2,4-Diaminobutanoate <=> N(gamma)-Acetyldiaminobutyrate. Reaction R06978. No gene is listed for this step.
(5) N(gamma)-Acetyldiaminobutyrate <=> Ectoine. Reaction R06979. No gene is listed for this step.

Further reactions
* Acetyl-CoA <=> Malonyl-CoA. ATP + Acetyl-CoA + HCO3- <=> ADP + Orthophosphate + Malonyl-CoA (R00742, EC 6.4.1.2). Catalysed by acetyl-CoA carboxylase, biotin carboxylase subunit: A7K98_00870; acetyl-CoA carboxylase carboxyl transferase subunit alpha: A7K98_15830; acetyl-CoA carboxylase carboxyl transferase subunit beta: A7K98_13775; acetyl-CoA carboxylase biotin carboxyl carrier protein: A7K98_00875, A7K98_02985.
* 3-Hydroxypropionyl-CoA <=> Propenoyl-CoA. 3-Hydroxypropionyl-CoA <=> Propenoyl-CoA + H2O (R03045, EC 4.2.1.17). Catalysed by 3-hydroxyacyl-CoA dehydrogenase / enoyl-CoA hydratase / 3-hydroxybutyryl-CoA epimerase: A7K98_13880; 3-hydroxyacyl-CoA dehydrogenase / enoyl-CoA hydratase / 3-hydroxybutyryl-CoA epimerase / enoyl-CoA isomerase: A7K98_18500.
* Propenoyl-CoA <=> Propanoyl-CoA. Propanoyl-CoA + NADP+ <=> Propenoyl-CoA + NADPH + H+ (R00919, EC 1.3.1.84, 1.3.1.-). Catalysed by acryloyl-coenzyme A reductase: A7K98_04000; acrylyl-CoA reductase (NADPH): A7K98_03855.
* Succinate <=> Fumarate. Quinone + Succinate <=> Hydroquinone + Fumarate (R02164, EC 1.3.5.1). Catalysed by succinate dehydrogenase flavoprotein subunit: A7K98_06210; succinate dehydrogenase iron-sulfur subunit: A7K98_06215; succinate dehydrogenase cytochrome b subunit: A7K98_06200; succinate dehydrogenase membrane anchor subunit: A7K98_06205.
* Fumarate <=> (S)-Malate. (S)-Malate <=> Fumarate + H2O (R01082, EC 4.2.1.2). Catalysed by fumarate hydratase, class I: A7K98_02175; fumarate hydratase, class II: A7K98_08855.
* Crotonoyl-CoA <=> (S)-3-Hydroxybutanoyl-CoA. (S)-3-Hydroxybutanoyl-CoA <=> Crotonoyl-CoA + H2O (R03026, EC 4.2.1.17). Catalysed by 3-hydroxyacyl-CoA dehydrogenase / enoyl-CoA hydratase / 3-hydroxybutyryl-CoA epimerase: A7K98_13880; 3-hydroxyacyl-CoA dehydrogenase / enoyl-CoA hydratase / 3-hydroxybutyryl-CoA epimerase / enoyl-CoA isomerase: A7K98_18500.
* (S)-3-Hydroxybutanoyl-CoA <=> Acetoacetyl-CoA. (S)-3-Hydroxybutanoyl-CoA + NAD+ <=> Acetoacetyl-CoA + NADH + H+ (R01975, EC 1.1.1.35). Catalysed by 3-hydroxyacyl-CoA dehydrogenase / enoyl-CoA hydratase / 3-hydroxybutyryl-CoA epimerase: A7K98_13880; 3-hydroxyacyl-CoA dehydrogenase / enoyl-CoA hydratase / 3-hydroxybutyryl-CoA epimerase / enoyl-CoA isomerase: A7K98_18500.
* Acetoacetyl-CoA <=> Acetyl-CoA. 2 Acetyl-CoA <=> CoA + Acetoacetyl-CoA (R00238, EC 2.3.1.16, 2.3.1.9). Catalysed by acetyl-CoA C-acetyltransferase: A7K98_09525; acetyl-CoA acyltransferase: A7K98_13885, fadA (A7K98_18505).
* 2-Hydroxymuconate <=> gamma-Oxalocrotonate (R03966, EC 5.3.2.6). Catalysed by 4-oxalocrotonate tautomerase: A7K98_00110, A7K98_08195.
* Acetaldehyde <=> Acetyl-CoA. Acetaldehyde + CoA + NAD+ <=> Acetyl-CoA + NADH + H+ (R00228, EC 1.2.1.10). Catalysed by acetaldehyde dehydrogenase / alcohol dehydrogenase: A7K98_10335.
* 2-Hydroxy-5-methyl-cis,cis-muconate <=> 2-Oxo-5-methyl-cis-muconate (R05389, EC 5.3.2.6). Catalysed by 4-oxalocrotonate tautomerase: A7K98_00110, A7K98_08195.
* Succinate <=> Succinyl-CoA. ATP + Succinate + CoA <=> ADP + Orthophosphate + Succinyl-CoA (R00405, EC 6.2.1.5). Catalysed by succinyl-CoA synthetase alpha subunit: A7K98_06235; succinyl-CoA synthetase beta subunit: A7K98_06230.
* 2-Oxoglutarate <=> Isocitrate. Isocitrate + NADP+ <=> 2-Oxoglutarate + CO2 + NADPH + H+ (R00267, EC 1.1.1.42). Catalysed by isocitrate dehydrogenase: A7K98_07740.
* Isocitrate <=> cis-Aconitate. Isocitrate <=> cis-Aconitate + H2O (R01900, EC 4.2.1.3). Catalysed by aconitate hydratase: A7K98_10200; aconitate hydratase 2 / 2-methylisocitrate dehydratase: A7K98_16060.
* cis-Aconitate <=> Citrate. Citrate <=> cis-Aconitate + H2O (R01325, EC 4.2.1.3). Catalysed by aconitate hydratase: A7K98_10200; aconitate hydratase 2 / 2-methylisocitrate dehydratase: A7K98_16060.
* Oxaloacetate + Acetyl-CoA <=> Citrate. Citrate + CoA <=> Acetyl-CoA + H2O + Oxaloacetate (R00351, EC 2.3.3.1). Catalysed by citrate synthase: A7K98_06195.
* Isocitrate <=> Oxalosuccinate. Isocitrate + NADP+ <=> Oxalosuccinate + NADPH + H+ (R01899, EC 1.1.1.42). Catalysed by isocitrate dehydrogenase: A7K98_07740.
* Oxalosuccinate <=> 2-Oxoglutarate. Oxalosuccinate <=> 2-Oxoglutarate + CO2 (R00268, EC 1.1.1.42). Catalysed by isocitrate dehydrogenase: A7K98_07740.
* 2-Oxoglutarate <=> L-Glutamate. L-Glutamate + NADP+ + H2O <=> 2-Oxoglutarate + Ammonia + NADPH + H+ (R00248, EC 1.4.1.13). Catalysed by glutamate synthase (NADPH) large chain: A7K98_01010; glutamate synthase (NADPH) small chain: A7K98_01005.
* 5-Aminopentanamide <=> 5-Aminopentanoate. 5-Aminopentanamide + H2O <=> 5-Aminopentanoate + Ammonia (R02273, EC 3.5.1.30). Catalysed by 5-aminopentanamidase: A7K98_01840.
* 5-Oxopentanoate <=> Glutarate. 5-Oxopentanoate + NAD+ + H2O <=> Glutarate + NADH + H+ (R02401, EC 1.2.1.20). Catalysed by succinate-semialdehyde dehydrogenase / glutarate-semialdehyde dehydrogenase: gabD (A7K98_11880), A7K98_12485.
* Delta1-Piperideine-2-carboxylate <=> L-Pipecolate. L-Pipecolate + NADP+ <=> Delta1-Piperideine-2-carboxylate + NADPH + H+ (R02203, EC 1.5.1.21). Catalysed by delta1-piperideine-2-carboxylate reductase: A7K98_02910.
* 5-Carboxy-2-pentenoyl-CoA <=> (3S)-3-Hydroxyadipyl-CoA. 5-Carboxy-2-pentenoyl-CoA + H2O <=> (3S)-3-Hydroxyadipyl-CoA (R06942, EC 4.2.1.17). Catalysed by 3-hydroxyacyl-CoA dehydrogenase / enoyl-CoA hydratase / 3-hydroxybutyryl-CoA epimerase: A7K98_13880; 3-hydroxyacyl-CoA dehydrogenase / enoyl-CoA hydratase / 3-hydroxybutyryl-CoA epimerase / enoyl-CoA isomerase: A7K98_18500.
* (3S)-3-Hydroxyadipyl-CoA <=> 3-Oxoadipyl-CoA. (3S)-3-Hydroxyadipyl-CoA + NAD+ <=> 3-Oxoadipyl-CoA + NADH + H+ (R06941, EC 1.1.1.35). Catalysed by 3-hydroxyacyl-CoA dehydrogenase / enoyl-CoA hydratase / 3-hydroxybutyryl-CoA epimerase: A7K98_13880; 3-hydroxyacyl-CoA dehydrogenase / enoyl-CoA hydratase / 3-hydroxybutyryl-CoA epimerase / enoyl-CoA isomerase: A7K98_18500.
* 3-Oxoadipyl-CoA <=> Succinyl-CoA. Succinyl-CoA + Acetyl-CoA <=> CoA + 3-Oxoadipyl-CoA (R00829, EC 2.3.1.16). Catalysed by acetyl-CoA acyltransferase: A7K98_13885, fadA.
* Acetate <=> Acetyl-CoA. ATP + Acetate + CoA <=> AMP + Diphosphate + Acetyl-CoA (R00235, EC 6.2.1.1). Catalysed by acetyl-CoA synthetase: A7K98_17800.
* 10-Formyltetrahydrofolate <=> 5,10-Methenyltetrahydrofolate. 5,10-Methenyltetrahydrofolate + H2O <=> 10-Formyltetrahydrofolate + H+ (R01655, EC 3.5.4.9). Catalysed by methylenetetrahydrofolate dehydrogenase (NADP+) / methenyltetrahydrofolate cyclohydrolase: A7K98_05605.
* 5,10-Methenyltetrahydrofolate <=> 5,10-Methylenetetrahydrofolate. 5,10-Methylenetetrahydrofolate + NADP+ <=> 5,10-Methenyltetrahydrofolate + NADPH (R01220, EC 1.5.1.5). Catalysed by methylenetetrahydrofolate dehydrogenase (NADP+) / methenyltetrahydrofolate cyclohydrolase: A7K98_05605.
* 5,10-Methylenetetrahydrofolate <=> 5-Methyltetrahydrofolate. 5-Methyltetrahydrofolate + NAD+ <=> 5,10-Methylenetetrahydrofolate + NADH + H+ (R07168, EC 1.5.1.54). Catalysed by methylenetetrahydrofolate reductase (NADH): A7K98_19815.
* D-Galactonate <=> 2-Dehydro-3-deoxy-D-galactonate. D-Galactonate <=> 2-Dehydro-3-deoxy-D-galactonate + H2O (R03033, EC 4.2.1.6). Catalysed by galactonate dehydratase: A7K98_02345.
* D-Fructose 6-phosphate <=> D-Fructose 1,6-bisphosphate. ATP + D-Fructose 6-phosphate <=> ADP + D-Fructose 1,6-bisphosphate (R00756, EC 2.7.1.11). Catalysed by 6-phosphofructokinase 1: A7K98_19920.
* Oxaloacetate <=> Phosphoenolpyruvate. ATP + Oxaloacetate <=> ADP + Phosphoenolpyruvate + CO2 (R00341, EC 4.1.1.49). Catalysed by phosphoenolpyruvate carboxykinase (ATP): A7K98_00320.
* (S)-Malate <=> Pyruvate + CO2. (S)-Malate + NADP+ <=> Pyruvate + CO2 + NADPH + H+ (R00216, EC 1.1.1.40). Catalysed by malate dehydrogenase (oxaloacetate-decarboxylating)(NADP+): A7K98_19515.
* Nitrite <=> Ammonia. Ammonia + 3 NADP+ + 2 H2O <=> Nitrite + 3 NADPH + 3 H+ (R00789, EC 1.7.1.4). Catalysed by nitrite reductase [NAD(P)H]: A7K98_20585.
* (Z)-But-2-ene-1,2,3-tricarboxylate <=> (2S,3R)-3-Hydroxybutane-1,2,3-tricarboxylate. (2S,3R)-3-Hydroxybutane-1,2,3-tricarboxylate <=> (Z)-But-2-ene-1,2,3-tricarboxylate + H2O (R04425, EC 4.2.1.99). Catalysed by aconitate hydratase 2 / 2-methylisocitrate dehydratase: A7K98_16060.
* (S)-Malate <=> Oxaloacetate. (S)-Malate + Quinone <=> Oxaloacetate + Hydroquinone (R00361, EC 1.1.5.4). Catalysed by malate dehydrogenase (quinone): A7K98_09065, A7K98_19640.
* Acetaldehyde <=> Acetate. Acetaldehyde + NAD+ + H2O <=> Acetate + NADH + H+ (R00710, EC 1.2.1.3). Catalysed by aldehyde dehydrogenase (NAD+): A7K98_09540, A7K98_19360.
* Glycolaldehyde <=> Glycolate. Glycolaldehyde + NAD+ + H2O <=> Glycolate + NADH + H+ (R01333, EC 1.2.1.21). Catalysed by lactaldehyde dehydrogenase / glycolaldehyde dehydrogenase: A7K98_16610.
* Glycolate <=> Glyoxylate. Glycolate + NADP+ <=> Glyoxylate + NADPH + H+ (R00465, EC 1.1.1.79). Catalysed by glyoxylate/hydroxypyruvate/2-ketogluconate reductase: A7K98_00080; glyoxylate/hydroxypyruvate reductase: A7K98_09155, A7K98_09425, A7K98_09755, A7K98_14660.
* Glycolate <=> Glyoxylate. Glycolate + NAD+ <=> Glyoxylate + NADH + H+ (R00717, EC 1.1.1.29). Catalysed by glycerate dehydrogenase: A7K98_16765.
* Pyruvate <=> Phosphoenolpyruvate. ATP + Pyruvate <=> ADP + Phosphoenolpyruvate (R00200, EC 2.7.1.40). Catalysed by pyruvate kinase: A7K98_08640, A7K98_10730.
* Pyruvate <=> Acetyl-CoA. Pyruvate + CoA + NAD+ <=> Acetyl-CoA + CO2 + NADH + H+ (R00209, EC 1.2.1.104). Catalysed by pyruvate dehydrogenase E1 component: A7K98_16085; dihydrolipoyl dehydrogenase: A7K98_16075; pyruvate dehydrogenase E2 component (dihydrolipoyllysine-residue acetyltransferase): aceF (A7K98_16080).
* Pyruvate <=> Acetyl-CoA. Acetyl-CoA + Formate <=> CoA + Pyruvate (R00212, EC 2.3.1.54). Catalysed by formate C-acetyltransferase: A7K98_06800.
* Succinate semialdehyde <=> Succinate. Succinate semialdehyde + NAD+ + H2O <=> Succinate + NADH + H+ (R00713, EC 1.2.1.16, 1.2.1.24). Catalysed by succinate-semialdehyde dehydrogenase / glutarate-semialdehyde dehydrogenase: gabD, A7K98_12485; succinate-semialdehyde dehydrogenase: A7K98_16825.
* Succinate semialdehyde <=> Succinate. Succinate semialdehyde + NADP+ + H2O <=> Succinate + NADPH + H+ (R00714, EC 1.2.1.16, 1.2.1.79). Catalysed by succinate-semialdehyde dehydrogenase / glutarate-semialdehyde dehydrogenase: gabD, A7K98_12485; succinate-semialdehyde dehydrogenase: A7K98_16825.
* L-Glutamate <=> L-Glutamine. 2 L-Glutamate + NADP+ <=> L-Glutamine + 2-Oxoglutarate + NADPH + H+ (R00114, EC 1.4.1.13). Catalysed by glutamate synthase (NADPH) large chain: A7K98_01010; glutamate synthase (NADPH) small chain: A7K98_01005.
* 2-Oxoglutarate <=> Succinyl-CoA. 2-Oxoglutarate + CoA + NAD+ <=> Succinyl-CoA + CO2 + NADH + H+ (R08549, EC 1.2.1.105). Catalysed by 2-oxoglutarate dehydrogenase E1 component: A7K98_06220; dihydrolipoyl dehydrogenase: A7K98_16075; 2-oxoglutarate dehydrogenase E2 component (dihydrolipoamide succinyltransferase): A7K98_06225.
* 4-Aminobutanoate <=> Succinate semialdehyde. 4-Aminobutanoate + 2-Oxoglutarate <=> Succinate semialdehyde + L-Glutamate (R01648, EC 2.6.1.19). Catalysed by 4-aminobutyrate aminotransferase: A7K98_16815.
* L-Glutamate <=> L-Glutamyl-tRNA(Glu). tRNA(Glu) + L-Glutamate + ATP <=> L-Glutamyl-tRNA(Glu) + Diphosphate + AMP (R05578, EC 6.1.1.17). Catalysed by glutamyl-tRNA synthetase: A7K98_14240.
* L-Glutamyl-tRNA(Glu) <=> (S)-4-Amino-5-oxopentanoate. L-Glutamyl-tRNA(Glu) + NADPH + H+ <=> (S)-4-Amino-5-oxopentanoate + tRNA(Glu) + NADP+ (R04109, EC 1.2.1.70). Catalysed by glutamyl-tRNA reductase: A7K98_08355.
* (S)-4-Amino-5-oxopentanoate <=> 5-Aminolevulinate. 5-Aminolevulinate <=> (S)-4-Amino-5-oxopentanoate (R02272, EC 5.4.3.8). Catalysed by glutamate-1-semialdehyde 2,1-aminomutase: A7K98_15960.
* 5-Aminolevulinate <=> Porphobilinogen. 2 5-Aminolevulinate <=> Porphobilinogen + 2 H2O (R00036, EC 4.2.1.24). Catalysed by porphobilinogen synthase: A7K98_00125.
* Porphobilinogen <=> Hydroxymethylbilane. 4 Porphobilinogen + H2O <=> Hydroxymethylbilane + 4 Ammonia (R00084, EC 2.5.1.61). Catalysed by hydroxymethylbilane synthase: A7K98_18715.
* Hydroxymethylbilane <=> Uroporphyrinogen III. Hydroxymethylbilane <=> Uroporphyrinogen III + H2O (R03165, EC 4.2.1.75). Catalysed by uroporphyrinogen-III synthase: A7K98_18720.
* Uroporphyrinogen III <=> Precorrin 2. 2 S-Adenosyl-L-methionine + Uroporphyrinogen III <=> 2 S-Adenosyl-L-homocysteine + Precorrin 2 (R03194, EC 2.1.1.107). Catalysed by uroporphyrin-III C-methyltransferase / precorrin-2 dehydrogenase / sirohydrochlorin ferrochelatase: A7K98_04790; uroporphyrin-III C-methyltransferase: A7K98_20590; uroporphyrin-III C-methyltransferase: A7K98_18725.
* Precorrin 2 <=> Sirohydrochlorin. Precorrin 2 + NAD+ <=> Sirohydrochlorin + NADH + H+ (R03947, EC 1.3.1.76). Catalysed by uroporphyrin-III C-methyltransferase / precorrin-2 dehydrogenase / sirohydrochlorin ferrochelatase: A7K98_04790.
* 3-Phospho-D-glycerate <=> 3-Phosphonooxypyruvate. 3-Phospho-D-glycerate + NAD+ <=> 3-Phosphonooxypyruvate + NADH + H+ (R01513, EC 1.1.1.95). Catalysed by D-3-phosphoglycerate dehydrogenase / 2-oxoglutarate reductase: A7K98_04085.
* Glycerone phosphate <=> Methylglyoxal. Glycerone phosphate <=> Methylglyoxal + Orthophosphate (R01016, EC 4.2.3.3). Catalysed by methylglyoxal synthase: A7K98_07025.
* D-Ribose 5-phosphate <=> 5-Phospho-alpha-D-ribose 1-diphosphate. ATP + D-Ribose 5-phosphate <=> AMP + 5-Phospho-alpha-D-ribose 1-diphosphate (R01049, EC 2.7.6.1). Catalysed by ribose-phosphate pyrophosphokinase: A7K98_08340.
* L-Serine <=> O-Acetyl-L-serine. L-Serine + Acetyl-CoA <=> O-Acetyl-L-serine + CoA (R00586, EC 2.3.1.30). Catalysed by serine O-acetyltransferase: A7K98_12385, A7K98_19985.
* Hydrogen sulfide + O-Acetyl-L-serine <=> Acetate + L-Cysteine. O-Acetyl-L-serine + Hydrogen sulfide <=> L-Cysteine + Acetate (R00897, EC 2.5.1.47). Catalysed by cysteine synthase: A7K98_05380, A7K98_14350.
* L-Serine <=> 5,10-Methylenetetrahydromethanopterin. L-Serine + 5,6,7,8-Tetrahydromethanopterin <=> 5,10-Methylenetetrahydromethanopterin + Glycine + H2O (R09099, EC 2.1.2.1). Catalysed by glycine hydroxymethyltransferase: A7K98_14915.
* 2-Phospho-D-glycerate <=> 3-Phospho-D-glycerate (R01518, EC 5.4.2.11). Catalysed by 2,3-bisphosphoglycerate-dependent phosphoglycerate mutase: gpmA (A7K98_06345); 2,3-bisphosphoglycerate-dependent phosphoglycerate mutase: A7K98_16505.
